One subsystem of Lactobacillus salivarius strain KLA001 (Tjmoutinho/Lactobacillus), a genome-scale metabolic model of Ligilactobacillus salivarius: 6 reactions and 5 genes.
The model file names no subsystems; reactions are grouped by the subsystem or pathway that their identifiers have in BiGG, VMH, KEGG or MetaCyc, so a group may be only a fragment of its pathway.

reaction | equation | compartment | EC | gene rule | PMID
ATP:thiamine diphosphotransferase | ATP + Thiamin ⇌ AMP + TPP + H+ | cytosol | 2.7.6.2 | 1624__SBML_DOTfSBML_DOT__peg_._1827 | -
ATP:thiamin-phosphate phosphotransferase | ATP + H+ + Thiamine phosphate ⇌ ADP + TPP | cytosol | 2.7.4.16 | 1624__SBML_DOTfSBML_DOT__peg_._191 | -
Thiamin hydrolase | H2O + Thiamin → H+ + Toxopyrimidine + 4-Methyl-5--2-hydroxyethyl-thiazole | cytosol | 3.5.99.2 | 1624__SBML_DOTfSBML_DOT__peg_._227 | -
ATP:4-amino-5-hydroxymethyl-2-methylpyrimidine 5-phosphotransferase | ATP + Toxopyrimidine ⇌ ADP + H+ + 4-Amino-5-phosphomethyl-2-methylpyrimidine | cytosol | 2.7.1.49 | 1624__SBML_DOTfSBML_DOT__peg_._793 | -
ATP:4-amino-2-methyl-5-phosphomethylpyrimidine phosphotransferase | ATP + H+ + 4-Amino-5-phosphomethyl-2-methylpyrimidine ⇌ ADP + 4-Amino-2-methyl-5-diphosphomethylpyrimidine | cytosol | 2.7.4.7 | 1624__SBML_DOTfSBML_DOT__peg_._793 | -
1-Deoxy-D-xylulose-5-phosphate pyruvate-lyase (carboxylating) | Pyruvate + H+ + Glyceraldehyde3-phosphate → CO2 + 1-deoxy-D-xylulose5-phosphate | cytosol | 2.2.1.7 | 1624__SBML_DOTfSBML_DOT__peg_._767 | -

Genes: 1624__SBML_DOTfSBML_DOT__peg_._793, 1624__SBML_DOTfSBML_DOT__peg_._1827, 1624__SBML_DOTfSBML_DOT__peg_._227, 1624__SBML_DOTfSBML_DOT__peg_._767, 1624__SBML_DOTfSBML_DOT__peg_._191

Subsystem: Thiamine metabolism